Morganella_morganii_subsp_morganii_KT (opencobra/cobratoolbox): Exchange/demand reaction
Organism: Morganella morganii
169 reactions and 102 genes.

1. Demand for ATP, Cytosolic (DM_atp_c_)
   ATP + H2O → ADP + H+ + phosphate  (cytosol)

2. DNA replication (dreplication)
   → DNA replication  (cytosol)
   Genes: g.24411.CDS.309 and g.24411.CDS.1079 and g.24411.CDS.1588 and g.24411.CDS.2854 and (g.24411.CDS.812 or g.24411.CDS.1281) and unknown gene and g.24411.CDS.3695 and g.24411.CDS.462 and unknown genes and g.24411.CDS.1149 and g.24411.CDS.1137 and g.24411.CDS.2470 and g.24411.CDS.2606 and unknown gene and g.24411.CDS.1191 and g.24411.CDS.2438 and g.24411.CDS.2716 and unknown genes and g.24411.CDS.3466 and g.24411.CDS.1159 and unknown gene

3. Protein biosynthesis (pbiosynthesis)
   → Protein biosynthesis  (cytosol)
   Genes: g.24411.CDS.2478 and g.24411.CDS.971 and g.24411.CDS.2417 and g.24411.CDS.3621 and g.24411.CDS.3114 and unknown gene and g.24411.CDS.2358 and g.24411.CDS.3029 and g.24411.CDS.3224 and (g.24411.CDS.986 or g.24411.CDS.1167 or g.24411.CDS.504) and (g.24411.CDS.1767 or g.24411.CDS.2622) and g.24411.CDS.3488 and g.24411.CDS.3449 and g.24411.CDS.3313 and unknown gene and g.24411.CDS.1693 and g.24411.CDS.722 and g.24411.CDS.585 and g.24411.CDS.868 and g.24411.CDS.179 and unknown gene and g.24411.CDS.471 and g.24411.CDS.2797 and g.24411.CDS.511 and g.24411.CDS.2013 and g.24411.CDS.163 and g.24411.CDS.1564 and g.24411.CDS.1163 and g.24411.CDS.3303 and g.24411.CDS.1476 and g.24411.CDS.3008 and g.24411.CDS.3252 and unknown gene and g.24411.CDS.3014 and g.24411.CDS.2252 and g.24411.CDS.1018 and unknown gene and (g.24411.CDS.1649 or g.24411.CDS.2721) and g.24411.CDS.3082 and g.24411.CDS.410 and g.24411.CDS.2407 and g.24411.CDS.2429 and g.24411.CDS.2267 and g.24411.CDS.3108 and g.24411.CDS.3638 and g.24411.CDS.3639 and g.24411.CDS.3149 and g.24411.CDS.2761 and g.24411.CDS.2955 and g.24411.CDS.3310 and g.24411.CDS.3517 and g.24411.CDS.518 and g.24411.CDS.866 and g.24411.CDS.3592 and g.24411.CDS.452 and g.24411.CDS.767 and g.24411.CDS.3013 and g.24411.CDS.3688 and g.24411.CDS.3194 and g.24411.CDS.3432 and g.24411.CDS.3620 and g.24411.CDS.2725 and g.24411.CDS.688 and g.24411.CDS.1014 and g.24411.CDS.3490 and g.24411.CDS.16 and g.24411.CDS.1801 and g.24411.CDS.1047 and g.24411.CDS.3547 and g.24411.CDS.3489 and g.24411.CDS.3652 and unknown gene and g.24411.CDS.3225 and g.24411.CDS.405 and g.24411.CDS.3586 and g.24411.CDS.1023 and g.24411.CDS.2375

4. RNA transcription (rtranscription)
   → RNA transcription  (cytosol)
   Genes: g.24411.CDS.577 and g.24411.CDS.1671 and g.24411.CDS.1011 and g.24411.CDS.3499 and unknown gene and g.24411.CDS.860 and g.24411.CDS.2507 and g.24411.CDS.1574 and unknown gene and g.24411.CDS.3505 and g.24411.CDS.3629 and unknown gene and g.24411.CDS.2980

Boundary reactions, cytosol, leaves the system: 5-deoxyribose; 5-Methylthio-D-ribose; L-homocysteine.

Boundary reactions, cytosol, both ways: 4,5-dihydroxy-2,3-pentanedione; Produced biomass.

Boundary reactions, extracellular space, both ways: meso-2,6-Diaminoheptanedioate; L-dopa; 3-methyl-2-oxopentanoate; 4-Aminobutanoate; 4-Aminobenzoate; 4-hydroxybenzoate; 5-hydroxy-L-tryptophan; Citrate-Mg; acetate; acetoacetate; acetaldehyde; N-acetyl-D-glucosamine; Adenosine; Adenosylcobalamin; 2-Oxoglutarate; D-alanine; L-alanine; L-alanyl-L-aspartate; L-alanyl-L-glutamine; L-alanyl-L-glutamate; L-alanylglycine; L-alanyl-L-histidine; L-alanyl-L-leucine; L-alanyl-L-threonine; Allantoin; AMP; Arbutin; L-argininium(1+); L-asparagine; arsenite; arsenate; L-aspartate(1-); butyrate; calcium(2+); Cob(I)alamin; Cob(II)alamin; Cadmium; L-cysteinylglycine; Choline; Citrate; Chloride; carbon dioxide; Co2+; cytosine; Cu2+; L-cysteine; Cytidine; 2-deoxyadenosine; Deoxycytidine; Deoxyguanosine; Deoxyinosine; dopaminium(1+); 2-deoxy-D-ribose; Deoxyuridine; etha; ethanol; Fe2+; Fe3+; Formate; D-Fructose; Fumarate; D-Galactose; galactitol; D-Glucosamine; glycolaldehyde; D-glucose; L-glutamine; L-glutamate(1-); Glycine; Glycyl-L-asparagine; Glycyl-L-aspartate; glycine betaine; Glycerol; Glycerol 3-phosphate; Gly-Cys; Glycyl-L-glutamine; Glycyl-L-glutamate; Glycylleucine; Glycyl-L-methionine; Glycylphenylalanine; Glycylproline; Glycyl-L-tyrosine; Guanine; proton; Water; Hydrogen sulfide; Hexadecanoate (n-C16:0); Hg2+; L-histidine; histamium; Hypoxanthine; L-isoleucine; Indole; Inosine; potassium; (R)-lactate; (S)-lactate; L-leucine; L-lysinium(1+); (S)-malate(2-); Maltose; D-Mannose; D-Methionine; L-methionine; L-methionyl-L-alanine; L-methionine-R-sulfoxide; L-Methionine Sulfoxide; magnesium; Mn2+; D-Mannitol; Sodium; Nicotinate; Ammonium; NMN; Nitrite; Nitrate; O2; octadecanoate (n-C18:0); Ornithine; Lead; L-phenylalanine; Protoheme; hydrogenphosphate; propionate; Diphosphate; Phenylpropanoate; L-proline; Putrescine; Pyridoxamine; Pyridoxal; Pyridoxine; D-ribose; Salicin; D-glucitol; D-serine; L-serine; Siroheme; sulfate; Spermidine; serotonin(1+); Succinate; Sucrose; Taurine; Thiamin; L-threonine; Thymidine; Trehalose; L-tryptophan; tryptaminium; thiosulfate(2-).

Boundary reactions, extracellular space, both ways: tetradecanoate (n-C14:0); tyraminium; L-tyrosine; uracil; Urea; Uridine; L-valine; Xanthine; xanthosine; Zinc.

Genes: g.24411.CDS.309, g.24411.CDS.1079, g.24411.CDS.1588, g.24411.CDS.2854, g.24411.CDS.812, g.24411.CDS.1281, g.24411.CDS.3695, g.24411.CDS.462, g.24411.CDS.1149, g.24411.CDS.1137, g.24411.CDS.2470, g.24411.CDS.2606, g.24411.CDS.1191, g.24411.CDS.2438, g.24411.CDS.2716, g.24411.CDS.3466, g.24411.CDS.1159, g.24411.CDS.2478, g.24411.CDS.971, g.24411.CDS.2417, g.24411.CDS.3621, g.24411.CDS.3114, g.24411.CDS.2358, g.24411.CDS.3029, g.24411.CDS.3224, g.24411.CDS.986, g.24411.CDS.1167, g.24411.CDS.504, g.24411.CDS.1767, g.24411.CDS.2622, g.24411.CDS.3488, g.24411.CDS.3449, g.24411.CDS.3313, g.24411.CDS.1693, g.24411.CDS.722, g.24411.CDS.585, g.24411.CDS.868, g.24411.CDS.179, g.24411.CDS.471, g.24411.CDS.2797, g.24411.CDS.511, g.24411.CDS.2013, g.24411.CDS.163, g.24411.CDS.1564, g.24411.CDS.1163, g.24411.CDS.3303, g.24411.CDS.1476, g.24411.CDS.3008, g.24411.CDS.3252, g.24411.CDS.3014, g.24411.CDS.2252, g.24411.CDS.1018, g.24411.CDS.1649, g.24411.CDS.2721, g.24411.CDS.3082, g.24411.CDS.410, g.24411.CDS.2407, g.24411.CDS.2429, g.24411.CDS.2267, g.24411.CDS.3108, g.24411.CDS.3638, g.24411.CDS.3639, g.24411.CDS.3149, g.24411.CDS.2761, g.24411.CDS.2955, g.24411.CDS.3310, g.24411.CDS.3517, g.24411.CDS.518, g.24411.CDS.866, g.24411.CDS.3592, g.24411.CDS.452, g.24411.CDS.767, g.24411.CDS.3013, g.24411.CDS.3688, g.24411.CDS.3194, g.24411.CDS.3432, g.24411.CDS.3620, g.24411.CDS.2725, g.24411.CDS.688, g.24411.CDS.1014, g.24411.CDS.3490, g.24411.CDS.16, g.24411.CDS.1801, g.24411.CDS.1047, g.24411.CDS.3547, g.24411.CDS.3489, g.24411.CDS.3652, g.24411.CDS.3225, g.24411.CDS.405, g.24411.CDS.3586, g.24411.CDS.1023, g.24411.CDS.2375, g.24411.CDS.577, g.24411.CDS.1671, g.24411.CDS.1011, g.24411.CDS.3499, g.24411.CDS.860, g.24411.CDS.2507, g.24411.CDS.1574, g.24411.CDS.3505, g.24411.CDS.3629, g.24411.CDS.2980